Transport, extracellular in an organism or community that the file does not name
Subsystem of SRR9220016.asm1 (Gibbons-Lab/2021_microbiome_course_data), a genome-scale metabolic model of an organism or community that the file does not name. It holds 63 reactions and 74 genes.
The model file names no subsystems; reactions are grouped by the subsystem or pathway that their identifiers have in BiGG, VMH, KEGG or MetaCyc, so a group may be only a fragment of its pathway.

1. 4 aminobutyrate reversible transport in via proton symport
   4-Aminobutanoate [extracellular space] + H+ [extracellular space] => 4-Aminobutanoate [cytosol] + H+ [cytosol]
   Genes: k141_51_505
   Rhea 28915, 28916; MetaNetX MNXR94994

2. Acetaldehyde reversible transport
   Acetaldehyde [extracellular space] <=> Acetaldehyde [cytosol]
   Genes: none (spontaneous)
   MetaNetX MNXR95212

3. N-acetyl-D-mannosamine transport via PTS
   N-Acetyl-D-mannosamine [extracellular space] + Phosphoenolpyruvate [cytosol] => N-Acetyl-D-mannosamine 6-phosphate [cytosol] + Pyruvate [cytosol]
   Genes: k141_104_142 or k141_81_49
   MetaNetX MNXR95275

4. Acetate transporter
   Acetate [extracellular space] => Acetate [cytosol]
   Genes: k141_90_187
   Rhea 27814, 27815; MetaNetX MNXR95431

5. 2 oxoglutarate reversible transport via symport
   2-Oxoglutarate [extracellular space] + H+ [extracellular space] => 2-Oxoglutarate [cytosol] + H+ [cytosol]
   Genes: k141_51_63 or k141_73_170 or k141_89_1
   Rhea 29011, 29012; MetaNetX MNXR95661

6. L alanine reversible transport via proton symport
   L-Alanine [extracellular space] + H+ [extracellular space] => L-Alanine [cytosol] + H+ [cytosol]
   Genes: k141_58_96 or k141_90_184 or k141_91_4
   Rhea 29443, 29444; MetaNetX MNXR95704

7. Alanine-Sodium symporter
   L-Alanine [extracellular space] + Sodium [extracellular space] => L-Alanine [cytosol] + Sodium [cytosol]
   Genes: k141_110_10 or k141_90_184 or k141_91_4
   Rhea 29283, 29284; MetaNetX MNXR95692

8. L arganine reversible transport via proton symport
   L-Arginine [extracellular space] + H+ [extracellular space] => L-Arginine [cytosol] + H+ [cytosol]
   Genes: k141_110_10 or k141_40_365 or k141_58_96
   MetaNetX MNXR95953

9. ARGtiDF
   L-Arginine [extracellular space] <=> L-Arginine [cytosol]
   Genes: k141_110_10
   Rhea 32143, 32144; MetaNetX MNXR95951

10. Benzoate transport (diffusion)
   Benzoate [extracellular space] <=> Benzoate [cytosol]
   Genes: none (spontaneous)
   Rhea 32811, 32812; MetaNetX MNXR96370

11. Choline transport via proton symport
   Choline [extracellular space] + H+ [extracellular space] => Choline [cytosol] + H+ [cytosol]
   Genes: k141_11_8 or k141_40_171 or k141_93_31
   Rhea 28843, 28844; MetaNetX MNXR96692

12. CO2 transporter via diffusion
   CO2 [extracellular space] <=> CO2 [cytosol]
   Genes: k141_79_8 (can also be spontaneous)
   MetaNetX MNXR96810

13. L cysteine reversible transport via proton symport
   L-Cysteine [extracellular space] + H+ [extracellular space] => L-Cysteine [cytosol] + H+ [cytosol]
   Genes: k141_40_241
   MetaNetX MNXR97027

14. Cytidine transport in via sodium symport
   Cytidine [extracellular space] + Sodium [extracellular space] => Cytidine [cytosol] + Sodium [cytosol]
   Genes: k141_104_128 or k141_58_88
   MetaNetX MNXR97045

15. Deoxyadenosine transport in via proton symport
   Deoxyadenosine [extracellular space] + H+ [extracellular space] => Deoxyadenosine [cytosol] + H+ [cytosol]
   Genes: k141_104_128 or k141_58_88
   Rhea 29979, 29980; MetaNetX MNXR97080

16. Deoxycytidine transport in via proton symport
   Deoxycytidine [extracellular space] + H+ [extracellular space] => Deoxycytidine [cytosol] + H+ [cytosol]
   Genes: k141_104_128 or k141_58_88 or k141_58_91
   Rhea 29975, 29976; MetaNetX MNXR97209

17. Deoxyguanosine transport in via proton symport
   Deoxyguanosine [extracellular space] + H+ [extracellular space] => Deoxyguanosine [cytosol] + H+ [cytosol]
   Genes: k141_104_128
   MetaNetX MNXR97325

18. Deoxyinosine transport in via proton symport
   Deoxyinosine [extracellular space] + H+ [extracellular space] => Deoxyinosine [cytosol] + H+ [cytosol]
   Genes: k141_104_128
   Rhea 29971, 29972; MetaNetX MNXR97465

19. Deoxyribose transport via ABC system
   ATP [cytosol] + Deoxyribose [extracellular space] + H2O [cytosol] => ADP [cytosol] + Deoxyribose [cytosol] + H+ [cytosol] + Phosphate [cytosol]
   Genes: k141_61_5 and k141_61_6 and k141_61_7 and k141_61_8
   MetaNetX MNXR97782

20. Deoxyuridine transport in via proton symport
   Deoxyuridine [extracellular space] + H+ [extracellular space] => Deoxyuridine [cytosol] + H+ [cytosol]
   Genes: k141_104_128 or k141_58_88
   Rhea 29967, 29968; MetaNetX MNXR97820

21. D lactate transport via proton symport
   H+ [extracellular space] + D-Lactate [extracellular space] => H+ [cytosol] + D-Lactate [cytosol]
   Genes: k141_51_154
   MetaNetX MNXR97838

22. Ethanolamine transport via diffusion  extracellular
   Ethanolamine [extracellular space] <=> Ethanolamine [cytosol]
   Genes: k141_104_185
   Rhea 32747, 32748; MetaNetX MNXR97974

23. Iron  II  transport
   Fe2+ [extracellular space] => Fe2+ [cytosol]
   Genes: k141_35_12 or k141_35_130 or k141_47_33 or k141_48_45
   Rhea 28486, 28487; MetaNetX MNXR99505

24. Formate transport via diffusion
   Formate [cytosol] => Formate [extracellular space]
   Genes: k141_95_37
   Rhea 29679, 29680; MetaNetX MNXR99620

25. Fructose transport via PEP:Pyr PTS (f6p generating)
   D-Fructose [extracellular space] + Phosphoenolpyruvate [cytosol] => D-Fructose 6-phosphate [cytosol] + Pyruvate [cytosol]
   Genes: k141_58_85 or (k141_109_129 and k141_58_85) or (k141_109_131 and k141_40_152) or (k141_48_83 and k141_48_84) or (k141_109_131 and k141_113_186 and k141_40_152) or (k141_109_132 and k141_113_185 and k141_40_152) or (k141_109_131 and k141_113_186 and k141_40_152 and k141_40_154)
   MetaNetX MNXR99662

26. Fumarate transport via proton symport (2 H)
   Fumarate [extracellular space] + 2 H+ [extracellular space] => Fumarate [cytosol] + 2 H+ [cytosol]
   Genes: k141_72_166
   Rhea 29331, 29332; MetaNetX MNXR99711

27. D-glucose transport in via proton symport
   D-Glucose [extracellular space] + H+ [extracellular space] => D-Glucose [cytosol] + H+ [cytosol]
   Genes: k141_51_367 or k141_61_76
   MetaNetX MNXR100238

28. L glutamine reversible transport via proton symport
   L-Glutamine [extracellular space] + H+ [extracellular space] => L-Glutamine [cytosol] + H+ [cytosol]
   Genes: k141_58_96
   MetaNetX MNXR100260

29. Glyceraldehyde facilitated diffusion
   D-Glyceraldehyde [extracellular space] <=> D-Glyceraldehyde [cytosol]
   Genes: k141_48_58 or k141_79_8
   MetaNetX MNXR100311

30. Glycolate transport via proton symport, reversible
   Glycolate [extracellular space] + H+ [extracellular space] => Glycolate [cytosol] + H+ [cytosol]
   Genes: k141_51_154 or k141_72_90
   Rhea 29411, 29412; MetaNetX MNXR100334

31. Glycerol transport via channel
   Glycerol [cytosol] <=> Glycerol [extracellular space]
   Genes: k141_48_58 or k141_79_8
   Rhea 29675, 29676; MetaNetX MNXR100343

32. Glycine reversible transport via proton symport
   Glycine [extracellular space] + H+ [extracellular space] => Glycine [cytosol] + H+ [cytosol]
   Genes: k141_58_96 or k141_75_2 or k141_90_184 or k141_91_4
   Rhea 28899, 28900; MetaNetX MNXR100368

33. Glycine transport via sodium symport
   Glycine [extracellular space] + Sodium [extracellular space] => Glycine [cytosol] + Sodium [cytosol]
   Genes: k141_90_184
   MetaNetX MNXR100351

34. Guanine transport
   Guanine [extracellular space] <=> Guanine [cytosol]
   Genes: k141_110_22
   MetaNetX MNXR100465

35. Guanine reversible transport via proton symport
   Guanine [extracellular space] + H+ [extracellular space] => Guanine [cytosol] + H+ [cytosol]
   Genes: k141_61_42 or k141_72_4
   MetaNetX MNXR100466

36. H2O transport via diffusion
   H2O [extracellular space] <=> H2O [cytosol]
   Genes: k141_48_58 or k141_61_76 or k141_79_8 (can also be spontaneous)
   Rhea 29667, 29668; MetaNetX MNXR98641

37. Hypoxanthine reversible transport via proton symport
   H+ [extracellular space] + Hypoxanthine [extracellular space] => H+ [cytosol] + Hypoxanthine [cytosol]
   Genes: k141_61_42 or k141_72_4
   MetaNetX MNXR100748

38. L lysine reversible transport via proton symport
   H+ [extracellular space] + L-Lysine [extracellular space] => H+ [cytosol] + L-Lysine [cytosol]
   Genes: k141_58_96
   Rhea 28911, 28912; MetaNetX MNXR101266

39. LYStiDF
   L-Lysine [extracellular space] <=> L-Lysine [cytosol]
   Genes: k141_110_10 or k141_58_96
   MetaNetX MNXR101269

40. L lactate reversible transport via proton symport
   H+ [extracellular space] + L-Lactate [extracellular space] => H+ [cytosol] + L-Lactate [cytosol]
   Genes: k141_45_19 or k141_51_154 or k141_72_90
   Rhea 29415, 29416; MetaNetX MNXR101277

41. Maltotetraose transport via ABC system, EC 3.6.3
   ATP [cytosol] + H2O [cytosol] + Maltotetraose [extracellular space] => ADP [cytosol] + H+ [cytosol] + Maltotetraose [cytosol] + Phosphate [cytosol]
   Genes: k141_113_171 and k141_113_172 and k141_113_173
   MetaNetX MNXR101360

42. Maltose transport in via proton symport
   H+ [extracellular space] + Maltose [extracellular space] => H+ [cytosol] + Maltose [cytosol]
   Genes: k141_90_221
   MetaNetX MNXR101365

43. Malate transport via proton symport (2 H)
   2 H+ [extracellular space] + L-Malate [extracellular space] => 2 H+ [cytosol] + L-Malate [cytosol]
   Genes: k141_72_166
   Rhea 29339, 29340; MetaNetX MNXR101370

44. D mannose transport in via proton symport
   H+ [extracellular space] + D-Mannose [extracellular space] => H+ [cytosol] + D-Mannose [cytosol]
   Genes: k141_51_206 or k141_90_221
   MetaNetX MNXR101403

45. Sodium transport (uniport)
   Sodium [extracellular space] => Sodium [cytosol]
   Genes: k141_113_140 or k141_61_76
   Rhea 34963, 34964; MetaNetX MNXR101804

46. Sodium proton antiporter  HNA is 11
   H+ [extracellular space] + Sodium [cytosol] => H+ [cytosol] + Sodium [extracellular space]
   Genes: k141_104_27 or k141_110_17 or k141_113_140 or k141_90_193
   Rhea 29419, 29420; MetaNetX MNXR101803

47. Ammonia reversible transport
   Ammonium [extracellular space] <=> Ammonium [cytosol]
   Genes: k141_110_43 or k141_48_58
   Rhea 28747, 28748; MetaNetX MNXR101950

48. Nmntp
   H+ [extracellular space] + NMN [extracellular space] => H+ [cytosol] + NMN [cytosol]
   Genes: k141_73_151
   MetaNetX MNXR101973

49. Phosphate reversible transport via symport
   H+ [extracellular space] + Phosphate [extracellular space] => H+ [cytosol] + Phosphate [cytosol]
   Genes: k141_51_134 or k141_51_398
   Rhea 29939, 29940; MetaNetX MNXR102872

50. Pantothenate reversible transport via proton symport
   H+ [extracellular space] + (R)-Pantothenate [extracellular space] => H+ [cytosol] + (R)-Pantothenate [cytosol]
   Genes: k141_113_138
   MetaNetX MNXR103053

51. L proline reversible transport via proton symport
   H+ [extracellular space] + L-Proline [extracellular space] => H+ [cytosol] + L-Proline [cytosol]
   Genes: k141_109_15 or k141_110_95 or k141_113_93 or k141_65_8 or k141_89_1
   Rhea 28963, 28964; MetaNetX MNXR103211

52. Na+/Proline-L symporter
   Sodium [extracellular space] + L-Proline [extracellular space] => Sodium [cytosol] + L-Proline [cytosol]
   Genes: k141_65_8
   Rhea 28967, 28968; MetaNetX MNXR103197

53. Pyruvate transport in via proton symport
   H+ [extracellular space] + Pyruvate [extracellular space] => H+ [cytosol] + Pyruvate [cytosol]
   Genes: k141_51_398
   MetaNetX MNXR103385

54. Succinate transport via proton symport
   H+ [extracellular space] + Succinate [extracellular space] => H+ [cytosol] + Succinate [cytosol]
   Genes: k141_113_65 or k141_72_166 or k141_73_170
   MetaNetX MNXR104622

55. Thymidine transport in via sodium symport
   Sodium [extracellular space] + Thymidine [extracellular space] => Sodium [cytosol] + Thymidine [cytosol]
   Genes: k141_104_128 or k141_58_88
   MetaNetX MNXR104819

56. Thymine reversible transport via facilated diffusion
   Thymine [extracellular space] <=> Thymine [cytosol]
   Genes: k141_110_22
   MetaNetX MNXR104853

57. Uracil transport via facilated diffusion
   Uracil [extracellular space] <=> Uracil [cytosol]
   Genes: k141_104_231 or k141_110_22
   Rhea 27318, 27319; MetaNetX MNXR105147

58. Urea transport via facilitate diffusion
   Urea [extracellular space] <=> Urea [cytosol]
   Genes: k141_48_58 or k141_61_76 or k141_79_8
   Rhea 32799, 32800; MetaNetX MNXR105156

59. Uridine transport in via proton symport
   H+ [extracellular space] + Uridine [extracellular space] => H+ [cytosol] + Uridine [cytosol]
   Genes: k141_104_128 or k141_58_88 or k141_58_91
   Rhea 29951, 29952; MetaNetX MNXR105166

60. D xylose reversible transport
   D-Xylose [extracellular space] <=> D-Xylose [cytosol]
   Genes: k141_72_19 or (k141_109_124 and k141_40_152 and k141_40_154)
   MetaNetX MNXR105270

61. Ornithine transport via diffusion
   Ornithine [extracellular space] <=> Ornithine [cytosol]
   Genes: k141_110_10
   MetaNetX MNXR102223

62. Putrescine/ornithine antiporter
   Ornithine [cytosol] + Putrescine [extracellular space] <=> Ornithine [extracellular space] + Putrescine [cytosol]
   Genes: k141_113_62
   Rhea 28827, 28828; MetaNetX MNXR103336

63. Orntithine reversible transport in via proton symport
   H+ [extracellular space] + Ornithine [extracellular space] => H+ [cytosol] + Ornithine [cytosol]
   Genes: k141_58_96
   MetaNetX MNXR102224

Genes: k141_51_505, k141_104_142, k141_81_49, k141_90_187, k141_51_63, k141_73_170, k141_89_1, k141_58_96, k141_90_184, k141_91_4, k141_110_10, k141_40_365, k141_11_8, k141_40_171, k141_93_31, k141_79_8, k141_40_241, k141_104_128, k141_58_88, k141_58_91, k141_61_5, k141_61_6, k141_61_7, k141_61_8, k141_51_154, k141_104_185, k141_35_12, k141_35_130, k141_47_33, k141_48_45, k141_95_37, k141_58_85, k141_109_129, k141_109_131, k141_40_152, k141_48_83, k141_48_84, k141_113_186, k141_109_132, k141_113_185, k141_40_154, k141_72_166, k141_51_367, k141_61_76, k141_48_58, k141_72_90, k141_75_2, k141_110_22, k141_61_42, k141_72_4, k141_45_19, k141_113_171, k141_113_172, k141_113_173, k141_90_221, k141_51_206, k141_113_140, k141_104_27, k141_110_17, k141_90_193, k141_110_43, k141_73_151, k141_51_134, k141_51_398, k141_113_138, k141_109_15, k141_110_95, k141_113_93, k141_65_8, k141_113_62, k141_113_65, k141_104_231, k141_72_19, k141_109_124